A KEGG organism pathway
Organism: Chlamydia psittaci C19/98 (Prokaryotes > Bacteria > Chlamydiota > Chlamydia)
Genes are placed on KEGG's reference pathway by orthology. The organism may not use every step.

Reaction sequence 1:
1) D-Fructose 6-phosphate => D-Glucosamine 6-phosphate. L-Glutamine + D-Fructose 6-phosphate <=> L-Glutamate + D-Glucosamine 6-phosphate (R00768, EC 2.6.1.16). Catalysed by glutamine---fructose-6-phosphate transaminase (isomerizing): glmS (CPS0C_0856).
2) D-Glucosamine 6-phosphate <=> alpha-D-Glucosamine 1-phosphate. alpha-D-Glucosamine 1-phosphate <=> D-Glucosamine 6-phosphate (R02060, EC 5.4.2.10). Catalysed by phosphoglucosamine mutase: glmM (CPS0C_0857).
3) alpha-D-Glucosamine 1-phosphate => N-Acetyl-alpha-D-glucosamine 1-phosphate. Acetyl-CoA + alpha-D-Glucosamine 1-phosphate <=> CoA + N-Acetyl-alpha-D-glucosamine 1-phosphate (R05332, EC 2.3.1.157). Catalysed by glucosamine-1-phosphate N-acetyltransferase: CPS0C_1086.
4) N-Acetyl-alpha-D-glucosamine 1-phosphate => UDP-N-acetyl-alpha-D-glucosamine. UTP + N-Acetyl-alpha-D-glucosamine 1-phosphate <=> Diphosphate + UDP-N-acetyl-alpha-D-glucosamine (R00416, EC 2.7.7.23). Catalysed by UDP-N-acetylglucosamine/UDP-N-acetylgalactosamine diphosphorylase: CPS0C_0983.

Reaction sequence 2:
1) D-Fructose 6-phosphate => D-Glucosamine 6-phosphate. Reaction R00768 (glmS), as in step 1 of reaction sequence 1.
2) D-Glucosamine 6-phosphate <=> alpha-D-Glucosamine 1-phosphate. Reaction R02060 (glmM), as in step 2 of reaction sequence 1.
3) alpha-D-Glucosamine 1-phosphate => N-Acetyl-alpha-D-glucosamine 1-phosphate. Reaction R05332 (CPS0C_1086), as in step 3 of reaction sequence 1.
4) N-Acetyl-alpha-D-glucosamine 1-phosphate => UDP-N-acetyl-alpha-D-glucosamine. Reaction R00416 (CPS0C_0983), as in step 4 of reaction sequence 1.
5) UDP-N-acetyl-alpha-D-glucosamine => UDP-N-acetyl-3-(1-carboxyvinyl)-D-glucosamine. Phosphoenolpyruvate + UDP-N-acetyl-alpha-D-glucosamine <=> UDP-N-acetyl-3-(1-carboxyvinyl)-D-glucosamine + Orthophosphate (R00660, EC 2.5.1.7). Catalysed by UDP-N-acetylglucosamine 1-carboxyvinyltransferase: murA (CPS0C_0196).
6) UDP-N-acetyl-3-(1-carboxyvinyl)-D-glucosamine => UDP-N-acetylmuramate. UDP-N-acetylmuramate + NAD+ <=> UDP-N-acetyl-3-(1-carboxyvinyl)-D-glucosamine + NADH + H+ (R03191, EC 1.3.1.98). Catalysed by UDP-N-acetylmuramate dehydrogenase: murB (CPS0C_0840). Alternatively: UDP-N-acetylmuramate + NADP+ <=> UDP-N-acetyl-3-(1-carboxyvinyl)-D-glucosamine + NADPH + H+ (R03192, EC 1.3.1.98). Catalysed by UDP-N-acetylmuramate dehydrogenase: murB.

Further reactions:
- N-Acetyl-alpha-D-galactosamine 1-phosphate <=> UDP-N-acetyl-D-galactosamine. UTP + N-Acetyl-alpha-D-galactosamine 1-phosphate <=> Diphosphate + UDP-N-acetyl-D-galactosamine (R10183, EC 2.7.7.83). Catalysed by UDP-N-acetylglucosamine/UDP-N-acetylgalactosamine diphosphorylase: CPS0C_0983.
- D-Mannose 6-phosphate <=> D-Mannose 1-phosphate (R01818, EC 5.4.2.8). Catalysed by phosphomannomutase: CPS0C_0380.
- alpha-D-Glucose 6-phosphate <=> beta-D-Fructose 6-phosphate (R02740, EC 5.3.1.9). Catalysed by glucose-6-phosphate isomerase: CPS0C_0799.
- alpha-D-Glucose 6-phosphate <=> D-Fructose 6-phosphate (R13199, EC 5.3.1.9). Catalysed by glucose-6-phosphate isomerase: CPS0C_0799.
- D-Glucose 1-phosphate <=> ADP-glucose. ATP + D-Glucose 1-phosphate <=> Diphosphate + ADP-glucose (R00948, EC 2.7.7.27). Catalysed by glucose-1-phosphate adenylyltransferase: glgC (CPS0C_0152).

The pathway described above: Amino sugar and nucleotide sugar metabolism - Chlamydia psittaci C19/98
KEGG pathway chc00520
Class: Metabolism > Glycan biosynthesis and metabolism

Modules complete in this genome:
- UDP-GlcNAc biosynthesis, prokaryotes, Fru-6P => UDP-GlcNAc (M00909)
